De Novo Triacylglycerol Biosynthesis TG(20:0/18:0/18:0) (SMP0158258, PW159927)

Organism: Bos taurus
Category: Metabolite Pathway / Metabolic
Propagated by homology from SMP0026212

Description
A triglyceride (TG, triacylglycerol, TAG, or triacylglyceride) is an ester derived from glycerol and three fatty acids. Triglycerides are the main constituents of body fat in humans and other animals, as well as vegetable fat. They are also present in the blood to enable the bidirectional transference of adipose fat and blood glucose from the liver, and are a major component of human skin oils. (Wikipedia) De novo biosynthesis of triglycerides is also known as the phosphatidic acid pathway, and it is mainly associated with the liver and adipose tissue. All membrane-localized enzymes are coloured dark green in the image. First, dihydroxyacetone phosphate (or glycerone phosphate) from glycolysis is used by the cytosolic enzyme glycerol-3-phosphate dehydrogenase [NAD(+)] to synthesize sn-glycerol 3-phosphate. Second, the mitochondrial outer membrane enzyme glycerol-3-phosphate acyltransferase esterifies an acyl-group to the sn-1 position of sn-glycerol 3-phosphate to form 1-acyl-sn-glycerol 3-phosphate (lysophosphatidic acid or LPA). The next three steps are localized to the endoplasmic reticulum membrane. The enzyme 1-acyl-sn-glycerol-3-phosphate acyltransferase converts LPA into phosphatidic acid (1,2-diacyl-sn-glycerol 3-phosphate) by esterifying an acyl-group to the sn-2 position of the glycerol backbone. Next, magnesium-dependent phosphatidate phosphatase catalyzes the conversion of phosphatidic acid into diacylglycerol. Last, the enzyme diacylglycerol O-acyltransferase synthesizes triacylglycerol from diacylglycerol and a fatty acyl-CoA.

Reactions among these elements
1. Dihydroxyacetone phosphate + NADH => Glycerol 3-phosphate + NAD; catalysed by Glycerol-3-phosphate dehydrogenase [NAD(+)], cytoplasmic (GPD1)
2. Eicosanoyl-CoA + Glycerol 3-phosphate => Coenzyme A + LysoPA(20:0/0:0); catalysed by Glycerol-3-phosphate acyltransferase (GNPAT)
3. LysoPA(20:0/0:0) + Stearoyl-CoA => Coenzyme A + PA(20:0/18:0); catalysed by 1-Acyl-sn-glycerol-3-phosphate acyltransferase (AGPAT1)
4. PA(20:0/18:0) + Water => DG(20:0/18:0/0:0) + Phosphate; catalysed by Phosphatidate phosphatase
5. DG(20:0/18:0/0:0) + Stearoyl-CoA => TG(20:0/18:0/18:0) + Coenzyme A; catalysed by Diacylglycerol O-acyltransferase

Proteins
Glycerol-3-phosphate dehydrogenase [NAD(+)], cytoplasmic (GPD1, Q5EA88)

Metabolites
Coenzyme A; DG(20:0/18:0/0:0); Dihydroxyacetone phosphate; Eicosanoyl-CoA; Glycerol 3-phosphate; Hydrogen Ion; LysoPA(20:0/0:0); NAD; NADH; PA(20:0/18:0); Phosphate; Stearoyl-CoA; TG(20:0/18:0/18:0); Water

References
PMID 16305752, PMID 16276094, PMID 11860120, PMID 19393038, PMID 11827942, PMID 12077321